Leptolyngbya_sp.O-77 (paromita98/RECONSTRUCTION-OF-GENOME-SCALE-METABOLIC-MODEL): PWY-8279
Organism: an organism or community that the file does not name
87 reactions and 9 genes.

1. Butanoate:CoA ligase (AMP-forming) (rxn00873_c0), EC 6.2.1.2, 6.2.1.3
   ATP + CoA + Butyrate => PPi + H+ + AMP + Butyryl-CoA  (cytosol)
   Genes: NZ_AP017367_1_2399742_2401505

2. Palmitate:CoA ligase (AMP-forming) (rxn00947_c0), EC 6.2.1.2, 6.2.1.3
   ATP + CoA + Palmitate => PPi + H+ + AMP + Palmitoyl-CoA  (cytosol)
   Genes: NZ_AP017367_1_2399742_2401505

3. FACOAL140(ISO) (rxn05247_c0), EC 6.2.1.2, 6.2.1.3
   ATP + CoA + fa1 => PPi + AMP + fa1coa  (cytosol)
   Genes: NZ_AP017367_1_2399742_2401505

4. FACOAL150(anteiso) (rxn05248_c0), EC 6.2.1.2, 6.2.1.3
   ATP + CoA + fa4 => PPi + AMP + fa4coa  (cytosol)
   Genes: NZ_AP017367_1_2399742_2401505

5. FACOAL150(ISO) (rxn05249_c0), EC 6.2.1.2, 6.2.1.3
   ATP + CoA + fa3 => PPi + AMP + fa3coa  (cytosol)
   Genes: NZ_AP017367_1_2399742_2401505

6. FACOAL160(ISO) (rxn05250_c0), EC 6.2.1.2, 6.2.1.3
   ATP + CoA + fa6 => PPi + AMP + fa6coa  (cytosol)
   Genes: NZ_AP017367_1_2399742_2401505

7. FACOAL170(anteiso) (rxn05251_c0), EC 6.2.1.2, 6.2.1.3
   ATP + CoA + fa12 => PPi + AMP + fa12coa  (cytosol)
   Genes: NZ_AP017367_1_2399742_2401505

8. FACOAL170(ISO) (rxn05252_c0), EC 6.2.1.2, 6.2.1.3
   ATP + CoA + fa11 => PPi + AMP + fa11coa  (cytosol)
   Genes: NZ_AP017367_1_2399742_2401505

9. (3R)-3-Hydroxybutanoyl-[acyl-carrier-protein] hydro-lyase (rxn05329_c0), EC 4.2.1.59, 4.2.1.58, 4.2.1.60, 4.2.1.61
   (R)-3-Hydroxybutanoyl-[acyl-carrier protein] => H2O + But-2-enoyl-[acyl-carrier protein]  (cytosol)
   Genes: NZ_AP017367_1_259765_259325

10. 3-hydroxyacyl-[acyl-carrier-protein] dehydratase (n-C4:0) (rxn07981_c0), EC 4.2.1.59, 4.2.1.58, 4.2.1.60, 4.2.1.61
   (R)-3-Hydroxyacyl-[acyl-carrier protein] <=> H2O + But-2-enoyl-[acyl-carrier protein]  (cytosol)
   Genes: NZ_AP017367_1_259765_259325

11. (3R)-3-Hydroxybutanoyl-[acyl-carrier-protein] hydro-lyase (rxn05330_c0), EC 2.3.1.86
   D-3-Hydroxyhexanoyl-[acp] <=> H2O + (2E)-Hexenoyl-[acp]  (cytosol)
   Genes: NZ_AP017367_1_259765_259325 or NZ_AP017367_1_648663_650432

12. Hexanoyl-[acyl-carrier protein]:oxoacyl- and enoyl-reducing and thioester-hydrolysing) (rxn05357_c0), EC 1.3.1.10, 1.3.1.104, 1.3.1.39
   H+ + NADPH + (2E)-Hexenoyl-[acp] => NADP + Hexanoyl-ACP  (cytosol)
   Genes: NZ_AP017367_1_1185278_1186039 or NZ_AP017367_1_648663_650432

13. hexanoyl-[acyl-carrier protein]:malonyl-[acyl-carrier-protein] C-acyltransferase (decarboxylating) (rxn05350_c0), EC 2.3.1.179, 2.3.1.41
   H+ + Hexanoyl-ACP + Malonyl-acyl-carrierprotein- => CO2 + 3-oxooctanoyl-acp + ACP  (cytosol)
   Genes: NZ_AP017367_1_3902520_3903743 or NZ_AP017367_1_648663_650432 or NZ_AP017367_1_808403_807441

14. (3R)-3-Hydroxyoctanoyl-[acyl-carrier-protein]:NADP+ oxidoreductase (rxn05341_c0), EC 1.1.1.100
   NADP + (R)-3-Hydroxyoctanoyl-[acyl-carrier protein] <=> H+ + NADPH + 3-oxooctanoyl-acp  (cytosol)
   Genes: NZ_AP017367_1_3282122_3281394 or NZ_AP017367_1_648663_650432

15. (3R)-3-Hydroxypalmitoyl-[acyl-carrier-protein] hydro-lyase (rxn05332_c0), EC 2.3.1.86
   R-3-hydroxypalmitoyl-acyl-carrierprotein- <=> H2O + (2E)-Hexadecenoyl-[acp]  (cytosol)
   Genes: NZ_AP017367_1_259765_259325 or NZ_AP017367_1_648663_650432

16. trans hexadecenoyl-[acp] reductase (NADPH, B-specific) (rxn08393_c0), EC 1.3.1.10, 1.3.1.104, 1.3.1.39
   H+ + NADPH + (2E)-Hexadecenoyl-[acp] <=> NADP + Palmitoyl-ACP  (cytosol)
   Genes: NZ_AP017367_1_1185278_1186039

17. 3-oxoacyl-[acyl-carrier-protein] synthase (n-C18:0) (rxn08001_c0), EC 2.3.1.179, 2.3.1.41
   H+ + Malonyl-acyl-carrierprotein- + Palmitoyl-ACP => CO2 + ACP + 3-Oxooctadecanoyl-[acyl-carrier protein]  (cytosol)
   Genes: NZ_AP017367_1_3902520_3903743

18. 3-oxoacyl-[acyl-carrier-protein] reductase (n-C18:0) (rxn07992_c0), EC 1.1.1.100
   H+ + NADPH + 3-Oxooctadecanoyl-[acyl-carrier protein] <=> NADP + R-3-Hydroxyoctadecanoyl-acyl-carrierprotein-  (cytosol)
   Genes: NZ_AP017367_1_3282122_3281394

19. 3-hydroxyacyl-[acyl-carrier-protein] dehydratase (n-C18:0) (rxn07979_c0), EC 4.2.1.59, 4.2.1.58, 4.2.1.60, 4.2.1.61
   R-3-Hydroxyoctadecanoyl-acyl-carrierprotein- => H2O + trans-octadec-2-enoyl-[acyl-carrier protein]  (cytosol)
   Genes: NZ_AP017367_1_259765_259325

20. (3R)-3-Hydroxybutanoyl-[acyl-carrier-protein] hydro-lyase (rxn05334_c0), EC 2.3.1.86
   (R)-3-Hydroxyoctanoyl-[acyl-carrier protein] => H2O + (2E)-Octenoyl-[acp]  (cytosol)
   Genes: NZ_AP017367_1_259765_259325 or NZ_AP017367_1_648663_650432

21. Octanoyl-[acyl-carrier protein]:malonyl-CoA C-acyltransferase(decarboxylating, oxoacyl- and enoyl-reducing and thioester-hydrolysing) (rxn05352_c0), EC 1.3.1.10, 1.3.1.104, 1.3.1.39
   H+ + NADPH + (2E)-Octenoyl-[acp] => NADP + Octanoyl-ACP  (cytosol)
   Genes: NZ_AP017367_1_1185278_1186039 or NZ_AP017367_1_648663_650432

22. Octanoyl-[acyl-carrier protein]:malonyl-[acyl-carrier-protein] C-acyltransferase (decarboxylating) (rxn05343_c0), EC 2.3.1.179, 2.3.1.41
   H+ + Octanoyl-ACP + Malonyl-acyl-carrierprotein- => CO2 + 3-oxodecanoyl-acp + ACP  (cytosol)
   Genes: NZ_AP017367_1_3902520_3903743 or NZ_AP017367_1_648663_650432 or NZ_AP017367_1_808403_807441

23. (3R)-3-Hydroxydecanoyl-[acyl-carrier-protein]:NADP+ oxidoreductase (rxn05338_c0), EC 1.1.1.100
   H+ + NADPH + 3-oxodecanoyl-acp => NADP + (R)-3-Hydroxydecanoyl-[acyl-carrier protein]  (cytosol)
   Genes: NZ_AP017367_1_3282122_3281394 or NZ_AP017367_1_648663_650432

24. (3R)-3-Hydroxybutanoyl-[acyl-carrier-protein] hydro-lyase (rxn05333_c0), EC 2.3.1.86
   (R)-3-Hydroxydecanoyl-[acyl-carrier protein] <=> H2O + (2E)-Decenoyl-[acp]  (cytosol)
   Genes: NZ_AP017367_1_259765_259325 or NZ_AP017367_1_648663_650432

25. fatty-acyl-ACP hydrolase (rxn08438_c0), EC 3.1.2.14
   H2O + Octanoyl-ACP => H+ + ACP + octanoate  (cytosol)

26. octanoyl-CoA ligase (rxn09444_c0), EC 6.2.1.2, 6.2.1.3
   ATP + CoA + octanoate => PPi + H+ + AMP + Octanoyl-CoA  (cytosol)
   Genes: NZ_AP017367_1_2399742_2401505

27. (3R)-3-Hydroxypalmitoyl-[acyl-carrier-protein] hydro-lyase (rxn05335_c0), EC 2.3.1.86
   HMA <=> H2O + (2E)-Tetradecenoyl-[acp]  (cytosol)
   Genes: NZ_AP017367_1_259765_259325 or NZ_AP017367_1_648663_650432

28. (3R)-3-Hydroxypalmitoyl-[acyl-carrier-protein]:NADP+ oxidoreductase (rxn05336_c0), EC 1.1.1.100
   NADP + R-3-hydroxypalmitoyl-acyl-carrierprotein- <=> H+ + NADPH + 3-oxohexadecanoyl-acp  (cytosol)
   Genes: NZ_AP017367_1_3282122_3281394 or NZ_AP017367_1_648663_650432

29. (3R)-3-Hydroxyhexanoyl-[acyl-carrier-protein]:NADP+ oxidoreductase (rxn05337_c0), EC 1.1.1.100
   NADP + D-3-Hydroxyhexanoyl-[acp] <=> H+ + NADPH + 3-Oxohexanoyl-[acp]  (cytosol)
   Genes: NZ_AP017367_1_3282122_3281394 or NZ_AP017367_1_648663_650432

30. (3R)-3-Hydroxybutanoyl-[acyl-carrier protein]:NADP+ oxidoreductase (rxn05339_c0), EC 1.1.1.100
   NADP + (R)-3-Hydroxybutanoyl-[acyl-carrier protein] <=> H+ + NADPH + Acetoacetyl-ACP  (cytosol)
   Genes: NZ_AP017367_1_3282122_3281394 or NZ_AP017367_1_648663_650432

31. (3R)-3-Hydroxydodecanoyl-[acyl-carrier-protein]:NADP+ oxidoreductase (rxn05340_c0), EC 1.1.1.100
   NADP + D-3-Hydroxydodecanoyl-[acp] <=> H+ + NADPH + 3-oxododecanoyl-acp  (cytosol)
   Genes: NZ_AP017367_1_3282122_3281394 or NZ_AP017367_1_648663_650432

32. (3R)-3-Hydroxytetradecanoyl-[acyl-carrier-protein]:NADP+ oxidoreductase (rxn05342_c0), EC 1.1.1.100
   NADP + HMA <=> H+ + NADPH + 3-oxotetradecanoyl-acp  (cytosol)
   Genes: NZ_AP017367_1_3282122_3281394 or NZ_AP017367_1_648663_650432

33. Tetradecanoyl-[acyl-carrier protein]:malonyl-[acyl-carrier-protein] C-acyltransferase (decarboxylating) (rxn05344_c0), EC 2.3.1.179, 2.3.1.41
   H+ + Myristoyl-ACP + Malonyl-acyl-carrierprotein- => CO2 + 3-oxohexadecanoyl-acp + ACP  (cytosol)
   Genes: NZ_AP017367_1_3902520_3903743 or NZ_AP017367_1_648663_650432 or NZ_AP017367_1_808403_807441

34. butyryl-[acyl-carrier protein]:malonyl-[acyl-carrier-protein] C-acyltransferase (decarboxylating) (rxn05346_c0), EC 2.3.1.179, 2.3.1.41
   H+ + Butyryl-ACP + Malonyl-acyl-carrierprotein- => CO2 + 3-Oxohexanoyl-[acp] + ACP  (cytosol)
   Genes: NZ_AP017367_1_3902520_3903743 or NZ_AP017367_1_648663_650432 or NZ_AP017367_1_808403_807441

35. Decanoyl-[acyl-carrier protein]:malonyl-[acyl-carrier-protein] C-acyltransferase (decarboxylating) (rxn05348_c0), EC 2.3.1.179, 2.3.1.41
   H+ + Decanoyl-ACP + Malonyl-acyl-carrierprotein- => CO2 + 3-oxododecanoyl-acp + ACP  (cytosol)
   Genes: NZ_AP017367_1_3902520_3903743 or NZ_AP017367_1_648663_650432 or NZ_AP017367_1_808403_807441

36. Dodecanoyl-[acyl-carrier protein]: malonyl-CoA C-acyltransferase(decarboxylating, oxoacyl- and enoyl-reducing and thioester-hydrolysing) (rxn05355_c0), EC 1.3.1.10, 1.3.1.104, 1.3.1.39
   H+ + NADPH + (2E)-Dodecenoyl-[acp] => NADP + Dodecanoyl-ACP  (cytosol)
   Genes: NZ_AP017367_1_1185278_1186039 or NZ_AP017367_1_648663_650432

37. dodecanoyl-[acyl-carrier-protein]:malonyl-[acyl-carrier-protein] C-acyltransferase (decarboxylating) (rxn05345_c0), EC 2.3.1.179, 2.3.1.41
   H+ + Dodecanoyl-ACP + Malonyl-acyl-carrierprotein- => CO2 + 3-oxotetradecanoyl-acp + ACP  (cytosol)
   Genes: NZ_AP017367_1_3902520_3903743 or NZ_AP017367_1_648663_650432 or NZ_AP017367_1_808403_807441

38. Dodecanoyl-[acyl-carrier-protein] hydrolase (rxn06556_c0), EC 3.1.2.21
   H2O + Dodecanoyl-ACP => H+ + ACP + ddca  (cytosol)
   Genes: NZ_AP017367_1_1132494_1134830 or NZ_AP017367_1_3479093_3476793

39. acyl-coenzyme A ligase (rxn09452_c0), EC 6.2.1.2, 6.2.1.3
   ATP + CoA + ddca => PPi + H+ + AMP + Lauroyl-CoA  (cytosol)
   Genes: NZ_AP017367_1_2399742_2401505

40. Acyl-[acyl-carrier protein]:NADP+ oxidoreductase (A-specific) (rxn05995_c0), EC 1.3.1.10, 1.3.1.104, 1.3.1.39
   H+ + NADPH + trans-2,3-Dehydroacyl-[acyl-carrier protein] => NADP + Acyl-[acyl-carrier protein]  (cytosol)
   Genes: NZ_AP017367_1_1185278_1186039

41. (3R)-3-Hydroxypalmitoyl-[acyl-carrier protein] hydro-lyase (rxn06698_c0), EC 4.2.1.59, 4.2.1.58, 4.2.1.60, 4.2.1.61
   R-3-hydroxypalmitoyl-acyl-carrierprotein- <=> H2O + 2-Hexadecenoyl-[acyl-carrier protein]  (cytosol)
   Genes: NZ_AP017367_1_259765_259325

42. 3-oxoacyl-[acyl-carrier-protein] synthase (n-C12:1) (rxn07997_c0), EC 2.3.1.179, 2.3.1.41
   H+ + Malonyl-acyl-carrierprotein- + cis-dec-3-enoyl-[acyl-carrier protein] => CO2 + ACP + 3-oxo-cis-dodec-5-enoyl-[acyl-carrier protein]  (cytosol)
   Genes: NZ_AP017367_1_3902520_3903743

43. 3-oxoacyl-[acyl-carrier-protein] reductase (n-C12:1) (rxn07987_c0), EC 1.1.1.100
   H+ + NADPH + 3-oxo-cis-dodec-5-enoyl-[acyl-carrier protein] <=> NADP + (R)-3-hydroxy-cis-dodec-5-enoyl-[acyl-carrier protein]  (cytosol)
   Genes: NZ_AP017367_1_3282122_3281394

44. 3-hydroxyacyl-[acyl-carrier-protein] dehydratase (n-C12:1) (rxn07976_c0), EC 4.2.1.59, 4.2.1.58, 4.2.1.60, 4.2.1.61
   (R)-3-hydroxy-cis-dodec-5-enoyl-[acyl-carrier protein] => H2O + trans-3-cis-5-dodecenoyl-[acyl-carrier protein]  (cytosol)
   Genes: NZ_AP017367_1_259765_259325

45. 3-oxoacyl-[acyl-carrier-protein] synthase (n-C14:1) (rxn07998_c0), EC 2.3.1.179, 2.3.1.41
   H+ + Malonyl-acyl-carrierprotein- + cis-dodec-5-enoyl-[acyl-carrier protein] => CO2 + ACP + 3-oxo-cis-myristol-7-eoyl-[acyl-carrier protein]  (cytosol)
   Genes: NZ_AP017367_1_3902520_3903743

46. 3-oxoacyl-[acyl-carrier-protein] reductase (n-C14:1) (rxn07989_c0), EC 1.1.1.100
   H+ + NADPH + 3-oxo-cis-myristol-7-eoyl-[acyl-carrier protein] <=> NADP + (R)-3-hydroxy-cis-myristol-7-eoyl-[acyl-carrier protein]  (cytosol)
   Genes: NZ_AP017367_1_3282122_3281394

47. 3-hydroxyacyl-[acyl-carrier-protein] dehydratase (n-C14:1) (rxn07977_c0), EC 4.2.1.59, 4.2.1.58, 4.2.1.60, 4.2.1.61
   (R)-3-hydroxy-cis-myristol-7-eoyl-[acyl-carrier protein] => H2O + trans-3-cis-7-myristoleoyl-[acyl-carrier protein]  (cytosol)
   Genes: NZ_AP017367_1_259765_259325

48. 3-oxoacyl-[acyl-carrier-protein] synthase (n-C16:1) (rxn08000_c0), EC 2.3.1.179, 2.3.1.41
   H+ + Malonyl-acyl-carrierprotein- + Tetradecenoyl-ACP => CO2 + ACP + 3-oxo-cis-palm-9-eoyl-[acyl-carrier protein]  (cytosol)
   Genes: NZ_AP017367_1_3902520_3903743

49. 3-oxoacyl-[acyl-carrier-protein] reductase (n-C16:1) (rxn07991_c0), EC 1.1.1.100
   H+ + NADPH + 3-oxo-cis-palm-9-eoyl-[acyl-carrier protein] <=> NADP + (R)-3-hydroxy-cis-palm-9-eoyl-[acyl-carrier protein]  (cytosol)
   Genes: NZ_AP017367_1_3282122_3281394

50. 3-hydroxyacyl-[acyl-carrier-protein] dehydratase (n-C16:1) (rxn07978_c0), EC 4.2.1.59, 4.2.1.58, 4.2.1.60, 4.2.1.61
   (R)-3-hydroxy-cis-palm-9-eoyl-[acyl-carrier protein] => H2O + trans-3-cis-9-palmitoleoyl-[acyl-carrier protein]  (cytosol)
   Genes: NZ_AP017367_1_259765_259325

51. 3-oxoacyl-[acyl-carrier-protein] synthase (n-C18:1) (rxn08002_c0), EC 2.3.1.179, 2.3.1.41
   H+ + Malonyl-acyl-carrierprotein- + Hexadecenoyl-ACP => CO2 + ACP + 3-oxo-cis-vacc-11-enoyl-[acyl-carrier protein]  (cytosol)
   Genes: NZ_AP017367_1_3902520_3903743

52. 3-oxoacyl-[acyl-carrier-protein] reductase (n-C18:1) (rxn07993_c0), EC 1.1.1.100
   H+ + NADPH + 3-oxo-cis-vacc-11-enoyl-[acyl-carrier protein] <=> NADP + (R)-3-hydroxy-cis-vacc-11-enoyl-[acyl-carrier protein]  (cytosol)
   Genes: NZ_AP017367_1_3282122_3281394

53. 3-hydroxyacyl-[acyl-carrier-protein] dehydratase (n-C18:1) (rxn07980_c0), EC 4.2.1.59, 4.2.1.58, 4.2.1.60, 4.2.1.61
   (R)-3-hydroxy-cis-vacc-11-enoyl-[acyl-carrier protein] => H2O + trans-3-cis-11-vacceoyl-[acyl-carrier protein]  (cytosol)
   Genes: NZ_AP017367_1_259765_259325

54. fatty-acyl-ACP hydrolase (rxn08433_c0), EC 3.1.2.14
   H2O + Decanoyl-ACP => H+ + ACP + Decanoate  (cytosol)

55. fatty-acid--CoA ligase (decanoate), peroxisomal (rxn09453_c0), EC 6.2.1.2, 6.2.1.3
   ATP + CoA + Decanoate => PPi + H+ + AMP + Decanoyl-CoA  (cytosol)
   Genes: NZ_AP017367_1_2399742_2401505

56. fatty-acyl-ACP hydrolase (rxn08434_c0), EC 3.1.2.14
   H2O + Myristoyl-ACP => H+ + ACP + Myristic acid  (cytosol)

57. acyl-coenzyme A ligase (rxn05736_c0), EC 6.2.1.2, 6.2.1.3
   ATP + CoA + Myristic acid => PPi + H+ + AMP + Myristoyl-CoA  (cytosol)
   Genes: NZ_AP017367_1_2399742_2401505

58. fatty-acid-CoA ligase (decanoate transport via vectoral Co-A coupling) (rxn08448_c0), EC 6.2.1.2, 6.2.1.3
   ATP [cytosol] + CoA [cytosol] + H+ [extracellular space] + Decanoate [extracellular space] => PPi [cytosol] + 2 H+ [cytosol] + AMP [cytosol] + Decanoyl-CoA [cytosol]
   Genes: NZ_AP017367_1_2399742_2401505

59. fatty-acid-CoA ligase (dodecanoate transport via vectoral Co-A coupling) (rxn08449_c0), EC 6.2.1.2, 6.2.1.3
   ATP [cytosol] + CoA [cytosol] + H+ [extracellular space] + ddca [extracellular space] => PPi [cytosol] + 2 H+ [cytosol] + AMP [cytosol] + Lauroyl-CoA [cytosol]
   Genes: NZ_AP017367_1_2399742_2401505

60. fatty-acid-CoA ligase (tetradecanoate transport via vectoral Co-A coupling) (rxn08450_c0), EC 6.2.1.2, 6.2.1.3
   ATP [cytosol] + CoA [cytosol] + H+ [extracellular space] + Myristic acid [extracellular space] => PPi [cytosol] + 2 H+ [cytosol] + AMP [cytosol] + Myristoyl-CoA [cytosol]
   Genes: NZ_AP017367_1_2399742_2401505

61. fatty-acid-CoA ligase (tetradecenoate transport via vectoral Co-A coupling) (rxn08451_c0), EC 6.2.1.2, 6.2.1.3
   ATP [cytosol] + CoA [cytosol] + H+ [extracellular space] + tetradecenoate [extracellular space] => PPi [cytosol] + H+ [cytosol] + AMP [cytosol] + Tetradecenoyl-CoA [cytosol]
   Genes: NZ_AP017367_1_2399742_2401505

62. fatty-acid-CoA ligase (hexadecanoate transport via vectoral Co-A coupling) (rxn08452_c0), EC 6.2.1.2, 6.2.1.3
   ATP [cytosol] + CoA [cytosol] + H+ [extracellular space] + Palmitate [extracellular space] => PPi [cytosol] + 2 H+ [cytosol] + AMP [cytosol] + Palmitoyl-CoA [cytosol]
   Genes: NZ_AP017367_1_2399742_2401505

63. fatty-acid-CoA ligase (hexadecenoate transport via vectoral Co-A coupling) (rxn08453_c0), EC 6.2.1.2, 6.2.1.3
   ATP [cytosol] + CoA [cytosol] + H+ [extracellular space] + hexadecenoate [extracellular space] => PPi [cytosol] + H+ [cytosol] + AMP [cytosol] + Hexadecenoyl-CoA [cytosol]
   Genes: NZ_AP017367_1_2399742_2401505

64. fatty-acid-CoA ligase (octadecanoate transport via vectoral Co-A coupling) (rxn08454_c0), EC 6.2.1.2, 6.2.1.3
   ATP [cytosol] + CoA [cytosol] + H+ [extracellular space] + ocdca [extracellular space] => PPi [cytosol] + 2 H+ [cytosol] + AMP [cytosol] + strcoa [cytosol]
   Genes: NZ_AP017367_1_2399742_2401505

65. fatty-acid-CoA ligase (octadecenoate transport via vectoral Co-A coupling) (rxn08455_c0), EC 6.2.1.2, 6.2.1.3
   ATP [cytosol] + CoA [cytosol] + H+ [extracellular space] + octadecenoate [extracellular space] => PPi [cytosol] + H+ [cytosol] + AMP [cytosol] + Octadecenoyl-CoA [cytosol]
   Genes: NZ_AP017367_1_2399742_2401505

66. fatty-acid-CoA ligase (hexanoate transport via vectoral Co-A coupling) (rxn08456_c0), EC 6.2.1.2, 6.2.1.3
   ATP [cytosol] + CoA [cytosol] + H+ [extracellular space] + Hexanoate [extracellular space] => PPi [cytosol] + 2 H+ [cytosol] + AMP [cytosol] + Hexanoyl-CoA [cytosol]
   Genes: NZ_AP017367_1_2399742_2401505

67. fatty-acid-CoA ligase (octanoate transport via vectoral Co-A coupling) (rxn08457_c0), EC 6.2.1.2, 6.2.1.3
   ATP [cytosol] + CoA [cytosol] + H+ [extracellular space] + octanoate [extracellular space] => PPi [cytosol] + 2 H+ [cytosol] + AMP [cytosol] + Octanoyl-CoA [cytosol]
   Genes: NZ_AP017367_1_2399742_2401505

68. fatty-acid--CoA ligase (octadecynoate) (rxn09447_c0), EC 6.2.1.2, 6.2.1.3
   ATP + CoA + octadecynoate => PPi + AMP + Octadecynoyl-CoA  (cytosol)
   Genes: NZ_AP017367_1_2399742_2401505

69. fatty-acyl-ACP hydrolase (rxn09456_c0), EC 3.1.2.14
   H2O + Octadecanoyl-ACP => H+ + ACP + ocdca  (cytosol)

70. acyl-coenzyme A ligase (rxn09449_c0), EC 6.2.1.2, 6.2.1.3
   ATP + CoA + ocdca => PPi + H+ + AMP + strcoa  (cytosol)
   Genes: NZ_AP017367_1_2399742_2401505

71. fatty-acid--CoA ligase (Iso-C16:1) (rxn10019_c0), EC 6.2.1.2, 6.2.1.3
   ATP + CoA + Fatty acid (Iso-C16:1) <=> PPi + H+ + AMP + Iso-C16:1 CoA  (cytosol)
   Genes: NZ_AP017367_1_2399742_2401505

72. fatty-acid--CoA ligase (anteiso-C17:1) (rxn10020_c0), EC 6.2.1.2, 6.2.1.3
   ATP + CoA + Fatty acid (Anteiso-C17:1) <=> PPi + H+ + AMP + Anteiso-C17:1 CoA  (cytosol)
   Genes: NZ_AP017367_1_2399742_2401505

73. fatty-acid--CoA ligase (Iso-C17:1) (rxn10021_c0), EC 6.2.1.2, 6.2.1.3
   ATP + CoA + Fatty acid (Iso-C17:1) <=> PPi + H+ + AMP + Iso-C17:1 CoA  (cytosol)
   Genes: NZ_AP017367_1_2399742_2401505

74. fatty-acid--CoA ligase (Iso-C14:0) (rxn10404_c0), EC 6.2.1.2, 6.2.1.3
   ATP + CoA + fa1 => PPi + AMP + Iso-C14:0 CoA  (cytosol)
   Genes: NZ_AP017367_1_2399742_2401505

75. fatty-acid--CoA ligase (anteiso-C15:0) (rxn10405_c0), EC 6.2.1.2, 6.2.1.3
   ATP + CoA + fa4 => PPi + AMP + Anteiso-C15:0 CoA  (cytosol)
   Genes: NZ_AP017367_1_2399742_2401505

76. fatty-acid--CoA ligase (Iso-C15:0) (rxn10406_c0), EC 6.2.1.2, 6.2.1.3
   ATP + CoA + fa3 => PPi + AMP + Iso-C15:0 CoA  (cytosol)
   Genes: NZ_AP017367_1_2399742_2401505

77. fatty-acid--CoA ligase (Iso-C16:0) (rxn10407_c0), EC 6.2.1.2, 6.2.1.3
   ATP + CoA + fa6 => PPi + AMP + Iso-C16:0 CoA  (cytosol)
   Genes: NZ_AP017367_1_2399742_2401505

78. fatty-acid--CoA ligase (Iso-C17:0) (rxn10409_c0), EC 6.2.1.2, 6.2.1.3
   ATP + CoA + fa11 => PPi + AMP + Iso-C17:0 CoA  (cytosol)
   Genes: NZ_AP017367_1_2399742_2401505

79. acyl coa transferase (c18:1(c9)) (rxn12282_c0), EC 6.2.1.2, 6.2.1.3
   ATP + CoA + Oleate => PPi + H+ + AMP + cis-octadec-9-enoyl-coa  (cytosol)
   Genes: NZ_AP017367_1_2399742_2401505

80. b-ketoacyl synthetase (Iso-C14:0) (rxn13667_c0), EC 2.3.1.179, 2.3.1.41
   12 H+ + 8 NADPH + 4 Malonyl-acyl-carrierprotein- + Iso-C6:0 ACP => 4 H2O + 4 CO2 + 8 NADP + 4 ACP + Iso-C14:0 ACP  (cytosol)
   Genes: NZ_AP017367_1_3902520_3903743

81. b-ketoacyl synthetase (Iso-C15:0) (rxn13668_c0), EC 2.3.1.179, 2.3.1.41
   12 H+ + 8 NADPH + 4 Malonyl-acyl-carrierprotein- + Iso-C7:0 ACP => 4 H2O + 4 CO2 + 8 NADP + 4 ACP + iso-C15:0 ACP  (cytosol)
   Genes: NZ_AP017367_1_3902520_3903743

82. b-ketoacyl synthetase (C15:0) (rxn13669_c0), EC 2.3.1.179, 2.3.1.41
   15 H+ + 10 NADPH + 5 Malonyl-acyl-carrierprotein- + Fatty Acid (n-C5:0 ACP) => 5 H2O + 5 CO2 + 10 NADP + 5 ACP + pentadecanoyl-ACP (n-C15:0ACP)  (cytosol)
   Genes: NZ_AP017367_1_3902520_3903743

83. b-ketoacyl synthetase (Iso-C16:0) (rxn13671_c0), EC 2.3.1.179, 2.3.1.41
   15 H+ + 10 NADPH + 5 Malonyl-acyl-carrierprotein- + Iso-C6:0 ACP => 5 H2O + 5 CO2 + 10 NADP + 5 ACP + Iso-C16:0 ACP  (cytosol)
   Genes: NZ_AP017367_1_3902520_3903743

84. b-ketoacyl synthetase (C17:0) (rxn13673_c0), EC 2.3.1.179, 2.3.1.41
   18 H+ + 12 NADPH + 6 Malonyl-acyl-carrierprotein- + Fatty Acid (n-C5:0 ACP) => 6 H2O + 6 CO2 + 12 NADP + 6 ACP + heptadecanoyl-ACP (n-C17:0ACP)  (cytosol)
   Genes: NZ_AP017367_1_3902520_3903743

85. MALONYL-ACPDECARBOX-RXN (rxn27984_c0), EC 2.3.1.179, 2.3.1.41
   H+ + Malonyl-acyl-carrierprotein- => CO2 + Acetyl-ACP  (cytosol)
   Genes: NZ_AP017367_1_3902520_3903743

86. Acyl-[acyl-carrier-protein]:malonyl-[acyl-carrier-protein] C-acyltransferase (decarboxylating) (rxn05347_c0), EC 2.3.1.179, 2.3.1.41
   H+ + Malonyl-acyl-carrierprotein- + Acetyl-ACP => CO2 + Acetoacetyl-ACP + ACP  (cytosol)
   Genes: NZ_AP017367_1_3902520_3903743 or NZ_AP017367_1_648663_650432 or NZ_AP017367_1_808403_807441

87. RXN-9548 (rxn34724_c0), EC 3.1.2.14
   H2O + Stearoyl-[acyl-carrier protein] => H+ + ACP + ocdca  (cytosol)

Genes: NZ_AP017367_1_2399742_2401505, NZ_AP017367_1_259765_259325, NZ_AP017367_1_648663_650432, NZ_AP017367_1_3282122_3281394, NZ_AP017367_1_3902520_3903743, NZ_AP017367_1_808403_807441, NZ_AP017367_1_1185278_1186039, NZ_AP017367_1_1132494_1134830, NZ_AP017367_1_3479093_3476793